Methanobrevibacter_SEED_model (itsamit/Type-2-diabetes): genome-scale metabolic model of an organism or community that the file does not name
File M_smithii.xml in the GitHub repository itsamit/Type-2-diabetes.

The model has 996 reactions, 1110 metabolites and 286 genes. Metabolites by compartment: cytosol_0 920, extracellular_0 190.
The model file names no subsystems; reactions are grouped by the subsystem or pathway that their identifiers have in BiGG, VMH, KEGG or MetaCyc, so a group may be only a fragment of its pathway.

Subsystems (reactions, genes):
- Reactions with no subsystem: 293, 86
- Exchange and demand reactions: 81, 0
- Transport: 79, 8
- Purine metabolism: 40, 26
- Fatty acid biosynthesis: 40, 3
- Pyrimidine metabolism: 33, 25
- Porphyrin and chlorophyll metabolism: 30, 11
- Phenylalanine, tyrosine and tryptophan biosynthesis: 19, 16
- Arginine and proline metabolism: 18, 10
- Glycine, serine and threonine metabolism: 16, 10
- Lipopolysaccharide biosynthesis: 16, 0
- Cysteine and methionine metabolism: 13, 12
- Amino sugar and nucleotide sugar metabolism: 13, 9
- Ubiquinone and other terpenoid-quinone biosynthesis: 13, 5
- Pantothenate and CoA biosynthesis: 12, 7
- Nicotinate and nicotinamide metabolism: 12, 9
- Methane metabolism: 12, 31
- Folate biosynthesis: 11, 3
- Glycolysis / Gluconeogenesis: 11, 7
- Terpenoid backbone biosynthesis: 11, 4
- Alanine, aspartate and glutamate metabolism: 10, 8
- Valine, leucine and isoleucine biosynthesis: 10, 5
- Histidine metabolism: 10, 7
- Lysine biosynthesis: 8, 3
- Pentose phosphate pathway: 8, 3
- Fatty acid elongation: 7, 1
- Glycerophospholipid metabolism: 7, 6
- Anthocyanin biosynthesis: 6, 1
- Riboflavin metabolism: 5, 3
- Phenylalanine metabolism: 5, 7
- Thiamine metabolism: 5, 4
- Peptidoglycan biosynthesis: 5, 3
- Naphthalene degradation: 5, 1
- Citrate cycle (TCA cycle): 5, 4
- One carbon pool by folate: 5, 0
- Streptomycin biosynthesis: 4, 4
- Pentose and glucuronate interconversions: 4, 5
- Propanoate metabolism: 4, 2
- Phenylpropanoid biosynthesis: 4, 1
- Geraniol degradation: 4, 2
- Valine, leucine and isoleucine degradation: 4, 2
- D-Glutamine and D-glutamate metabolism: 4, 2
- Pyruvate metabolism: 4, 5
- Glutathione metabolism: 4, 4
- Benzoate degradation: 3, 2
- Limonene and pinene degradation: 3, 2
- alpha-Linolenic acid metabolism: 3, 1
- Steroid biosynthesis: 3, 1
- superpathway of chorismate metabolism: 3, 1
- Polycyclic aromatic hydrocarbon degradation: 3, 2
- Nitrogen metabolism: 3, 1
- Tryptophan metabolism: 3, 2
- Fatty Acid Degradation: 2, 1
- Fructose and mannose metabolism: 2, 2
- Aminobenzoate degradation: 2, 2
- Glyoxylate and dicarboxylate metabolism: 2, 5
- Primary bile acid biosynthesis: 2, 1
- Ether lipid metabolism: 2, 1
- Lysine degradation: 2, 1
- Galactose metabolism: 2, 3
- Inositol phosphate metabolism: 2, 2
- adenosylcobalamin biosynthesis II (aerobic): 2, 1
- Vitamin B6 metabolism: 2, 1
- Xylene degradation: 2, 1
- long-chain fatty acid activation: 2, 2
- D-Alanine metabolism: 2, 0
- Lipid A-core biosynthesis (E. coli K-12): 2, 0
- 6-hydroxymethyl-dihydropterin diphosphate biosynthesis II (Methanocaldococcus): 2, 0
- superpathway of purines degradation in plants: 1, 1
- Ethylbenzene degradation: 1, 1
- (aminomethyl)phosphonate degradation: 1, 1
- Indole alkaloid biosynthesis: 1, 1
- Selenocompound metabolism: 1, 2
- Ascorbate and aldarate metabolism: 1, 1
- L-proline biosynthesis II (from arginine): 1, 1
- citrate lyase activation: 1, 1
- acetyl-CoA fermentation to butanoate II: 1, 1
- Synthesis and degradation of ketone bodies: 1, 1
- Tyrosine metabolism: 1, 1
- DDT degradation: 1, 1
- 2-deoxy-D-glucose 6-phosphate degradation: 1, 1
- beta-Alanine metabolism: 1, 1
- Chloroalkane and chloroalkene degradation: 1, 1
- Dioxin degradation: 1, 1
- Butanoate metabolism: 1, 2
- Toluene degradation: 1, 1
- L-lysine biosynthesis V: 1, 1
- Sesquiterpenoid and triterpenoid biosynthesis: 1, 1
- Drug metabolism - other enzymes: 1, 1
- Styrene degradation: 1, 1
- Polyketide sugar unit biosynthesis: 1, 1
- 2'-deoxymugineic acid phytosiderophore biosynthesis: 1, 1
- L-leucine degradation I: 1, 0
- superpathway of ergosterol biosynthesis I: 1, 0
- L-isoleucine degradation I: 1, 0
- Carbon fixation pathways in prokaryotes: 1, 0
- superpathway of histidine, purine, and pyrimidine biosynthesis: 1, 0
- Glycerolipid metabolism: 1, 0

Biomass reaction GramNegativeBiomass auto biomass: 0.0761465 L-Cysteine + 0.00309647 CoA + Protein biosynthesis + 0.00309647 10-Formyltetrahydrofolate + 0.00309647 2-Demethylmenaquinone 8 + 0.352233 L-Valine + 0.00309647 Cl- + 0.246697 L-Arginine + 0.010648 phosphatidylethanolamine dioctadecanoyl + 0.00309647 Ca2+ + 0.00309647 Siroheme + 0.0841036 CTP + 0.120677 L-Tyrosine + 0.00309647 Menaquinone 8 + 0.00309647 Fe2+ + 0.00309647 Co2+ + 0.00309647 NAD + 0.200831 L-Aspartate + 0.010648 Anteisoheptadecanoylcardiolipin (B. subtilis) + 0.010648 Dianteisoheptadecanoylphosphatidylethanolamine + 0.0160207 dCTP + 0.010648 Diisoheptadecanoylphosphatidylethanolamine + 0.00309647 K+ + 0.00309647 Cu2+ + 0.010648 Diisoheptadecanoylphosphatidylglycerol + 0.010648 Phosphatidylglycerol dioctadecanoyl + 0.0250106 Peptidoglycan polymer (n subunits) + 0.00309647 Sulfate + DNA replication + 0.0160207 dGTP + 40.1102 ATP + 0.427934 L-Alanine + 0.010648 Stearoylcardiolipin (B. subtilis) + 0.00309647 NADP + 0.179456 L-Serine + 0.219088 L-Glutamate + 0.200831 L-Asparagine + 0.00309647 Tetrahydrofolate + 0.219088 L-Glutamine + 0.0160207 TTP + 0.0160207 dATP + 0.184355 L-Proline + 0.00309647 FAD + 0.00309647 5-Methyltetrahydrofolate + 0.00309647 Mn2+ + 0.375389 L-Leucine + 0.0472019 L-Tryptophan + 0.285438 L-Lysine + 0.127801 L-Methionine + 0.00309647 fe3 + 0.241799 L-Isoleucine + 35.5403 H2O + 0.00309647 S-Adenosyl-L-methionine + RNA transcription + 0.00309647 Riboflavin + 0.0792636 L-Histidine + 0.0250106 Bactoprenyl diphosphate + 0.211073 L-Threonine + 0.00309647 Putrescine + 0.0908319 UTP + 0.00309647 Ubiquinone-8 + 0.00309647 TPP + 0.00309647 Mg + 0.00309647 ACP + 0.00309647 Pyridoxal phosphate + 0.154519 L-Phenylalanine + 0.00309647 Zn2+ + 0.010648 Dianteisoheptadecanoylphosphatidylglycerol + 0.135407 GTP + 0.50987 Glycine + 0.010648 Isoheptadecanoylcardiolipin (B. subtilis) => 40 H+ + 0.484601 PPi + 39.9969 Phosphate + 40 ADP + 0.0250106 Peptidoglycan polymer (n-1 subunits) + 0.00309647 apo-ACP + Biomass